Pentose phosphate pathway in Streptococcus mutans NLML4
Subsystem of AGORA2 Streptococcus mutans NLML4, a genome-scale metabolic model of Streptococcus mutans NLML4, version 2.01. It holds 13 reactions and 16 genes.

- Sedoheptulose + ATP <=> Sedoheptulose 1-phosphate + ADP + H+ in the cytosol. ATP:Sedoheptulose 1-Phosphotransferase (EC 2.7.1.3), encoded by SMU69_RS09095.
- alpha-D-Ribose 1-phosphate <=> alpha-D-Ribose 5-phosphate in the cytosol. Phosphopentomutase (EC 5.4.2.-, 5.4.2.2, 5.4.2.7), encoded by SMU69_RS06125 or WP_002269124.1.
- ATP + alpha-D-Ribose 5-phosphate <=> AMP + H+ + 5-Phospho-alpha-D-ribose 1-diphosphate in the cytosol. Phosphoribosylpyrophosphate Synthetase (EC 2.7.6.1), encoded by SMU69_RS07280 or SMU69_RS04870 or WP_002277784.1.
- alpha-D-Ribose 5-phosphate <=> D-ribulose 5-phosphate(2-) in the cytosol. Ribose-5-Phosphate Isomerase (EC 5.3.1.6), encoded by 857129.3.685_39.peg.
- D-ribulose 5-phosphate(2-) <=> D-xylulose 5-phosphate(2-) in the cytosol. Ribulose 5-Phosphate 3-Epimerase (EC 5.1.3.1), encoded by (WP_002270334.1 or SMU69_RS05565) or (WP_002283091.1 or SMU69_RS03355).
- alpha-D-Ribose 5-phosphate + D-xylulose 5-phosphate(2-) <=> Glyceraldehyde 3-phosphate + Sedoheptulose 7-phosphate in the cytosol. Transketolase (EC 2.2.1.1), encoded by 857129.3.543_42.peg.
- 2-deoxy-D-ribose 5-phosphate(2-) <=> Acetaldehyde + Glyceraldehyde 3-phosphate in the cytosol. 2-Deoxy-D-ribose-5-phosphate acetaldehyde-lyase (EC 4.1.2.4), encoded by SMU69_RS09110.
- D-Erythrose 4-phosphate + D-xylulose 5-phosphate(2-) <=> D-Fructose 6-phosphate + Glyceraldehyde 3-phosphate in the cytosol. Transketolase (EC 2.2.1.1), encoded by 857129.3.543_42.peg.
- ATP + Sedoheptulose 7-phosphate => ADP + H+ + Sedoheptulose 1,7-bisphosphate in the cytosol. ATPSedoheptulose 7-phosphate 1-phosphotransferase (EC 2.7.1.11), encoded by SMU69_RS08820.
- Sedoheptulose 1,7-bisphosphate <=> Dihydroxyacetone phosphate + D-Erythrose 4-phosphate in the cytosol. Sedoheptulose 1,7-bisphosphate D-glyceraldehyde-3-phosphate-lyase (EC 4.1.2.13), encoded by SMU69_RS07715 or SMU69_RS04375.
- NAD+ + xylitol <=> H+ + NADH + D-xylulose in the cytosol. Xylitol Dehydrogenase (D-Xyulose-Forming) (EC 1.1.1.9), no gene assigned.
- ATP + D-xylulose => ADP + H+ + D-xylulose 5-phosphate(2-) in the cytosol. Xylulokinase (EC 2.7.1.17), no gene assigned.
- 2-Deoxy-D-ribose 1-phosphate <=> 2-deoxy-D-ribose 5-phosphate(2-) in the cytosol. 2-Deoxy-D-Ribose 1-Phosphate 1, 5-Phosphomutase Ec:5.4.2.7, encoded by WP_002269124.1 or SMU69_RS06125.